# Biosynthesis of amino acids - Acidaminococcus timonensis
KEGG pathway atio01230
Organism: Acidaminococcus timonensis (Prokaryotes > Bacteria > other Bacillota > Acidaminococcus)
Derived from the reference map by orthology, which does not show that the pathway is active here.
Only part of this genome's gene assignments is listed here.
Class: Pathway map

This map presents a modular architecture of the biosynthesis pathways of twenty amino acids, which may be viewed as consisting of the core part and its extensions. The core part is the KEGG module for conversion of three-carbon compounds from glyceraldehyde-3P to pyruvate, together with the pathways around serine and glycine. This KEGG module is the most conserved one in the KEGG MODULE database and is found in almost all the completely sequenced genomes. The extensions are the pathways containing the reaction modules RM001, RM033, RM032, and RM002 for biosynthesis of branched-chain amino acids (left) and basic amino acids (bottom), and the pathways for biosynthesis of histidine and aromatic amino acids (top right). It is interesting to note that the so-called essential amino acids that cannot be synthesized in human and other organisms generally appear in these extensions. Furthermore, the bottom extension of basic amino acids appears to be most divergent containing multiple pathways for lysine biosynthesis and multiple gene sets for arginine biosynthesis.

Lysine biosynthesis, DAP aminotransferase pathway, aspartate => lysine (module M00527, complete in this genome):
1) L-Aspartate => 4-Phospho-L-aspartate. ATP + L-Aspartate <=> ADP + 4-Phospho-L-aspartate (R00480, EC 2.7.2.4). Catalysed by aspartate kinase: dapG (ACFWTX_00595).
2) 4-Phospho-L-aspartate => L-Aspartate 4-semialdehyde. L-Aspartate 4-semialdehyde + Orthophosphate + NADP+ <=> 4-Phospho-L-aspartate + NADPH + H+ (R02291, EC 1.2.1.11). Catalysed by aspartate-semialdehyde dehydrogenase: asd (ACFWTX_00600).
3) L-Aspartate 4-semialdehyde => (2S,4S)-4-Hydroxy-2,3,4,5-tetrahydrodipicolinate. Reaction R10147.
4) (2S,4S)-4-Hydroxy-2,3,4,5-tetrahydrodipicolinate => 2,3,4,5-Tetrahydrodipicolinate. 2,3,4,5-Tetrahydrodipicolinate + NAD+ + H2O <=> (2S,4S)-4-Hydroxy-2,3,4,5-tetrahydrodipicolinate + NADH + H+ (R04198, EC 1.17.1.8). Catalysed by 4-hydroxy-tetrahydrodipicolinate reductase: dapB (ACFWTX_00605). Alternatively: 2,3,4,5-Tetrahydrodipicolinate + NADP+ + H2O <=> (2S,4S)-4-Hydroxy-2,3,4,5-tetrahydrodipicolinate + NADPH + H+ (R04199, EC 1.17.1.8). Catalysed by 4-hydroxy-tetrahydrodipicolinate reductase: dapB.
5) 2,3,4,5-Tetrahydrodipicolinate => LL-2,6-Diaminoheptanedioate. Reaction R07613.
6) LL-2,6-Diaminoheptanedioate <=> meso-2,6-Diaminoheptanedioate (R02735, EC 5.1.1.7). Catalysed by diaminopimelate epimerase: dapF (ACFWTX_07495).
7) meso-2,6-Diaminoheptanedioate => L-Lysine. Reaction R00451.

Arginine biosynthesis, ornithine => arginine (module M00844, complete in this genome):
1) Carbamoyl phosphate + L-Ornithine => L-Citrulline. Carbamoyl phosphate + L-Ornithine <=> Orthophosphate + L-Citrulline (R01398, EC 2.1.3.3). Catalysed by ornithine carbamoyltransferase: argF (ACFWTX_03510).
2) L-Citrulline + L-Aspartate => N-(L-Arginino)succinate. ATP + L-Citrulline + L-Aspartate <=> AMP + Diphosphate + N-(L-Arginino)succinate (R01954, EC 6.3.4.5). Catalysed by argininosuccinate synthase: argG (ACFWTX_03505).
3) N-(L-Arginino)succinate => L-Arginine + Fumarate. N-(L-Arginino)succinate <=> Fumarate + L-Arginine (R01086, EC 4.3.2.1). Catalysed by argininosuccinate lyase: argH (ACFWTX_03500).

Further reactions:
* Pyruvate => (S)-2-Acetolactate. (S)-2-Acetolactate + CO2 <=> 2 Pyruvate (R00226, EC 2.2.1.6). Catalysed by acetolactate synthase I/III small subunit: ilvN (ACFWTX_05695).
* 2-Oxobutanoate => (S)-2-Aceto-2-hydroxybutanoate. Pyruvate + 2-Oxobutanoate <=> (S)-2-Aceto-2-hydroxybutanoate + CO2 (R08648, EC 2.2.1.6). Catalysed by acetolactate synthase I/III small subunit: ilvN.
* N-Acetyl-L-glutamate => N-Acetyl-L-glutamate 5-phosphate. ATP + N-Acetyl-L-glutamate <=> ADP + N-Acetyl-L-glutamate 5-phosphate (R02649, EC 2.7.2.8). Catalysed by acetylglutamate kinase: argB (ACFWTX_03520).
* N-Acetyl-L-glutamate 5-phosphate => N-Acetyl-L-glutamate 5-semialdehyde. N-Acetyl-L-glutamate 5-semialdehyde + Orthophosphate + NADP+ <=> N-Acetyl-L-glutamate 5-phosphate + NADPH + H+ (R03443, EC 1.2.1.38). Catalysed by N-acetyl-gamma-glutamyl-phosphate reductase: argC (ACFWTX_01735).
* 2-Dehydro-3-deoxy-D-arabino-heptonate 7-phosphate => 3-Dehydroquinate. 2-Dehydro-3-deoxy-D-arabino-heptonate 7-phosphate <=> 3-Dehydroquinate + Orthophosphate (R03083, EC 4.2.3.4). Catalysed by 3-dehydroquinate synthase: aroB (ACFWTX_07995).
* D-Glyceraldehyde 3-phosphate <=> 3-Phospho-D-glyceroyl phosphate. D-Glyceraldehyde 3-phosphate + Orthophosphate + NAD+ <=> 3-Phospho-D-glyceroyl phosphate + NADH + H+ (R01061, EC 1.2.1.12). Catalysed by glyceraldehyde 3-phosphate dehydrogenase (phosphorylating): gap (ACFWTX_10385).
* Phosphoenolpyruvate => Pyruvate. ATP + Pyruvate <=> ADP + Phosphoenolpyruvate (R00200, EC 2.7.1.40). Catalysed by pyruvate kinase: pyk (ACFWTX_08665).
* L-Threonine => 2-Oxobutanoate. L-Threonine <=> 2-Oxobutanoate + Ammonia (R00996, EC 4.3.1.19). Catalysed by threonine dehydratase: ilvA (ACFWTX_02655).
* L-Methionine => S-Adenosyl-L-methionine. Orthophosphate + Diphosphate + S-Adenosyl-L-methionine <=> ATP + L-Methionine + H2O (R00177, EC 2.5.1.6). Catalysed by S-adenosylmethionine synthetase: metK (ACFWTX_07350).
* Chorismate => Anthranilate. Chorismate + Ammonia <=> Anthranilate + Pyruvate + H2O (R00985, EC 4.1.3.27). Catalysed by anthranilate synthase component I: trpE (ACFWTX_07200).
* Chorismate => Anthranilate. Chorismate + L-Glutamine <=> Anthranilate + Pyruvate + L-Glutamate (R00986, EC 4.1.3.27). Catalysed by anthranilate synthase component I: trpE.
* 3-Phosphonooxypyruvate <=> O-Phospho-L-serine. O-Phospho-L-serine + 2-Oxoglutarate <=> 3-Phosphonooxypyruvate + L-Glutamate (R04173, EC 2.6.1.52). Catalysed by phosphoserine aminotransferase: serC (ACFWTX_05090).
* D-Ribose 5-phosphate => 5-Phospho-alpha-D-ribose 1-diphosphate. ATP + D-Ribose 5-phosphate <=> AMP + 5-Phospho-alpha-D-ribose 1-diphosphate (R01049, EC 2.7.6.1). Catalysed by ribose-phosphate pyrophosphokinase: prs (ACFWTX_02630).
* L-Serine => Pyruvate. L-Serine <=> Pyruvate + Ammonia (R00220, EC 4.3.1.19). Catalysed by threonine dehydratase: ilvA.

Modules complete in this genome:
* Lysine biosynthesis, DAP aminotransferase pathway, aspartate => lysine (M00527)
* PRPP biosynthesis, ribose-5P => PRPP (M00005)
* Isoleucine biosynthesis, threonine => 2-oxobutanoate => isoleucine (M00570)
* Arginine biosynthesis, ornithine => arginine (M00844)
